blankName (saracardoso/Metabolic_Models): Acylglycerides metabolism
Organism: Homo sapiens
21 reactions and 39 genes.

- chylomicron → chylomicron remnant + 77243 TAG-chylomicron pool in the extracellular. MAR00001 (EC 3.1.1.34, 3.1.1.23), encoded by MGLL or ABHD12 or SDC1 or HSPG2 or ABHD6 or LPL or GPIHBP1. PMID 3942763, 1279089, 5057882, 8728311, 16200213. Closed in the default model.
- H2O + TAG-chylomicron pool → 1,2-diacylglycerol-chylomicron pool + fatty acid-chylomicron pool in the extracellular. MAR00002 (EC 3.1.1.34), encoded by LPL. KEGG R02250. Closed in the default model.
- 1,2-diacylglycerol-chylomicron pool + H2O → 1-acylglycerol-chylomicron pool + fatty acid-chylomicron pool in the extracellular. MAR00003 (EC 3.1.1.3), encoded by PNPLA4 or LIPE or PNPLA3 or LIPG or AADAC or DAGLA or DAGLB or LIPC or CEL or PNLIP or PNPLA2 or LIPF or PNLIPRP1 or PNLIPRP3 or PNLIPRP2. PMID 11040182, 1379598, 11812220, 15224187. KEGG R02687. Closed in the default model.
- 1-acylglycerol-chylomicron pool + H2O → glycerol + fatty acid-chylomicron pool in the cytosol. MAR00005 (EC 3.1.1.23), encoded by MGLL or ABHD12 or ABHD6. PMID 2318975, 15272052, 8526865, 889853, 9341166. KEGG R01351. Closed in the default model.
- FAD + sn-glycerol-3-phosphate → DHAP + FADH2 in the mitochondria. MAR00449 (EC 1.1.5.3), encoded by GPD2. PMID 7821823, 8687421, 8163052. KEGG R00848; MetaNetX MNXR99875. Closed in the default model.
- 1,2-diacylglycerol-LD-PI pool + H2O → 1-acylglycerol-LD-PI pool + H+ + fatty acid pool in the cytosol. MAR00668 (EC 3.1.1.3), encoded by PNPLA4 or LIPE or PNPLA3 or LIPG or AADAC or DAGLA or DAGLB or LIPC or CEL or PNLIP or PNPLA2 or LIPF or PNLIPRP1 or PNLIPRP3 or PNLIPRP2. PMID 11812220, 15224187. KEGG R02687.
- 1-acylglycerol-LD-PI pool + H2O → glycerol + H+ + fatty acid pool in the cytosol. MAR00683 (EC 3.1.1.23), encoded by MGLL or ABHD12 or ABHD6. PMID 15272052, 8526865, 889853, 9341166. KEGG R01351.
- 1,2-diacylglycerol-LD-PC pool + H2O → 1-acylglycerol-LD-PC pool + H+ + fatty acid pool in the cytosol. MAR00669 (EC 3.1.1.3), encoded by PNPLA4 or LIPE or PNPLA3 or LIPG or AADAC or DAGLA or DAGLB or LIPC or CEL or PNLIP or PNPLA2 or LIPF or PNLIPRP1 or PNLIPRP3 or PNLIPRP2. PMID 11812220, 15224187. KEGG R02687.
- 1-acylglycerol-LD-PC pool + H2O → glycerol + H+ + fatty acid pool in the cytosol. MAR00680 (EC 3.1.1.23), encoded by MGLL or ABHD12 or ABHD6. PMID 15272052, 8526865, 889853, 9341166. KEGG R01351. Closed in the default model.
- 1,2-diacylglycerol-LD-PE pool + H2O → 1-acylglycerol-LD-PE pool + H+ + fatty acid pool in the cytosol. MAR00670 (EC 3.1.1.3), encoded by PNPLA4 or LIPE or PNPLA3 or LIPG or AADAC or DAGLA or DAGLB or LIPC or CEL or PNLIP or PNPLA2 or LIPF or PNLIPRP1 or PNLIPRP3 or PNLIPRP2. PMID 11812220, 15224187. KEGG R02687.
- 1-acylglycerol-LD-PE pool + H2O → glycerol + H+ + fatty acid pool in the cytosol. MAR00681 (EC 3.1.1.23), encoded by MGLL or ABHD12 or ABHD6. PMID 15272052, 8526865, 889853, 9341166. KEGG R01351. Closed in the default model.
- 1,2-diacylglycerol-LD-PS pool + H2O → 1-acylglycerol-LD-PS pool + H+ + fatty acid pool in the cytosol. MAR00671 (EC 3.1.1.3), encoded by PNPLA4 or LIPE or PNPLA3 or LIPG or AADAC or DAGLA or DAGLB or LIPC or CEL or PNLIP or PNPLA2 or LIPF or PNLIPRP1 or PNLIPRP3 or PNLIPRP2. PMID 11812220, 15224187. KEGG R02687.
- 1-acylglycerol-LD-PS pool + H2O → glycerol + H+ + fatty acid pool in the cytosol. MAR00682 (EC 3.1.1.23), encoded by MGLL or ABHD12 or ABHD6. PMID 15272052, 8526865, 889853, 9341166. KEGG R01351. Closed in the default model.
- 1,2-diacylglycerol-LD-SM pool + H2O → 1-acylglycerol-LD-SM pool + H+ + fatty acid pool in the cytosol. MAR00672 (EC 3.1.1.3), encoded by PNPLA4 or LIPE or PNPLA3 or LIPG or AADAC or DAGLA or DAGLB or LIPC or CEL or PNLIP or PNPLA2 or LIPF or PNLIPRP1 or PNLIPRP3 or PNLIPRP2. PMID 11812220, 15224187. KEGG R02687.
- 1-acylglycerol-LD-SM pool + H2O → glycerol + H+ + fatty acid pool in the cytosol. MAR00684 (EC 3.1.1.23), encoded by MGLL or ABHD12 or ABHD6. PMID 15272052, 8526865, 889853, 9341166. KEGG R01351. Closed in the default model.
- DHAP + acyl-CoA pool → acylglycerone-phosphate + CoA in the cytosol. MAR07588 (EC 2.3.1.42), encoded by GNPAT. KEGG R01013; MetaNetX MNXR97362.
- 1,2-diacylglycerol-LD-TAG pool + ATP → ADP + H+ + phosphatidate-LD-TAG pool in the cytosol. MAR00604 (EC 2.7.1.107), encoded by DGKG or DGKA or DGKD or DGKH or DGKB or DGKQ or DGKZ or DGKE or DGKI or DGKK. KEGG R02240. Closed in the default model.
- 1,2-diacylglycerol-LD-TAG pool + acyl-CoA pool → CoA + TAG-LD pool in the cytosol. MAR00605 (EC 2.3.1.20, 2.3.1.22), encoded by DGAT2 or MOGAT3 or MOGAT1 or MOGAT2 or DGAT1. PMID 9789033. KEGG R02251. Closed in the default model.
- H2O + TAG-LD pool → 1,2-diacylglycerol-LD-TAG pool + H+ + fatty acid pool in the cytosol. MAR00665 (EC 3.1.1.3), encoded by PNPLA4 or LIPE or PNPLA3 or LIPG or AADAC or DAGLA or DAGLB or LIPC or CEL or PNLIP or PNPLA2 or LIPF or PNLIPRP1 or PNLIPRP3 or PNLIPRP2. PMID 11812220, 15224187. KEGG R02250. Closed in the default model.
- 1,2-diacylglycerol-LD-TAG pool + H2O → 1-acylglycerol-LD-TG1 pool + H+ + fatty acid pool in the cytosol. MAR00667 (EC 3.1.1.3), encoded by PNPLA4 or LIPE or PNPLA3 or LIPG or AADAC or DAGLA or DAGLB or LIPC or CEL or PNLIP or PNPLA2 or LIPF or PNLIPRP1 or PNLIPRP3 or PNLIPRP2. PMID 11812220, 15224187. KEGG R02687.
- 1-acylglycerol-LD-TG1 pool + H2O → glycerol + H+ + fatty acid pool in the cytosol. MAR00679 (EC 3.1.1.23), encoded by MGLL or ABHD12 or ABHD6. PMID 15272052, 8526865, 889853, 9341166. KEGG R01351. Closed in the default model.